Biosynthesis of cofactors - Prevotella dentalis
KEGG pathway pdt01240
Organism: Prevotella dentalis (Prokaryotes > Bacteria > Bacteroidota > Prevotella)
Projected from a reference pathway through KEGG orthologs, so not all of it need apply to this organism.
Class: Pathway map

Riboflavin biosynthesis, plants and bacteria, GTP => riboflavin/FMN/FAD (module M00125, complete in this genome):
1) GTP => 2,5-Diamino-6-(5-phospho-D-ribosylamino)pyrimidin-4(3H)-one. GTP + 4 H2O <=> Formate + 2,5-Diamino-6-(5-phospho-D-ribosylamino)pyrimidin-4(3H)-one + 2 Orthophosphate (R00425, EC 3.5.4.25). Catalysed by 3,4-dihydroxy 2-butanone 4-phosphate synthase / GTP cyclohydrolase II: Prede_0299.
2) 2,5-Diamino-6-(5-phospho-D-ribosylamino)pyrimidin-4(3H)-one => 5-Amino-6-(5'-phosphoribosylamino)uracil. 2,5-Diamino-6-(5-phospho-D-ribosylamino)pyrimidin-4(3H)-one + H2O <=> 5-Amino-6-(5'-phosphoribosylamino)uracil + Ammonia (R03459, EC 3.5.4.26). Catalysed by diaminohydroxyphosphoribosylaminopyrimidine deaminase / 5-amino-6-(5-phosphoribosylamino)uracil reductase: Prede_1206.
3) 5-Amino-6-(5'-phosphoribosylamino)uracil => 5-Amino-6-(5'-phospho-D-ribitylamino)uracil. 5-Amino-6-(5'-phospho-D-ribitylamino)uracil + NADP+ <=> 5-Amino-6-(5'-phosphoribosylamino)uracil + NADPH + H+ (R03458, EC 1.1.1.193). Catalysed by diaminohydroxyphosphoribosylaminopyrimidine deaminase / 5-amino-6-(5-phosphoribosylamino)uracil reductase: Prede_1206.
4) 5-Amino-6-(5'-phospho-D-ribitylamino)uracil => 5-Amino-6-(1-D-ribitylamino)uracil. 5-Amino-6-(5'-phospho-D-ribitylamino)uracil + H2O <=> 5-Amino-6-(1-D-ribitylamino)uracil + Orthophosphate (R07280, EC 3.1.3.104). Catalysed by FMN hydrolase / 5-amino-6-(5-phospho-D-ribitylamino)uracil phosphatase: Prede_1689.
5) New starting compound: D-Ribulose 5-phosphate => L-3,4-Dihydroxybutan-2-one 4-phosphate. D-Ribulose 5-phosphate <=> L-3,4-Dihydroxybutan-2-one 4-phosphate + Formate (R07281, EC 4.1.99.12). Catalysed by 3,4-dihydroxy 2-butanone 4-phosphate synthase / GTP cyclohydrolase II: Prede_0299.
6) 5-Amino-6-(1-D-ribitylamino)uracil + L-3,4-Dihydroxybutan-2-one 4-phosphate => 6,7-Dimethyl-8-(D-ribityl)lumazine. 5-Amino-6-(1-D-ribitylamino)uracil + L-3,4-Dihydroxybutan-2-one 4-phosphate <=> 6,7-Dimethyl-8-(D-ribityl)lumazine + 2 H2O + Orthophosphate (R04457, EC 2.5.1.78). Catalysed by 6,7-dimethyl-8-ribityllumazine synthase: Prede_2331.
7) 6,7-Dimethyl-8-(D-ribityl)lumazine => Riboflavin. 2 6,7-Dimethyl-8-(D-ribityl)lumazine <=> Riboflavin + 5-Amino-6-(1-D-ribitylamino)uracil (R00066, EC 2.5.1.9). Catalysed by riboflavin synthase: Prede_1862.
8) Riboflavin => FMN. ATP + Riboflavin <=> ADP + FMN (R00549, EC 2.7.1.26). Catalysed by riboflavin kinase / FMN adenylyltransferase: Prede_0018.
9) FMN => FAD. ATP + FMN <=> Diphosphate + FAD (R00161, EC 2.7.7.2). Catalysed by riboflavin kinase / FMN adenylyltransferase: Prede_0018.

De novo pyrimidine biosynthesis, glutamine (+ PRPP) => UMP (module M00051, complete in this genome):
1) L-Glutamine => Carbamoyl phosphate. 2 ATP + L-Glutamine + HCO3- + H2O <=> 2 ADP + Orthophosphate + L-Glutamate + Carbamoyl phosphate (R00575, EC 6.3.5.5). Catalysed by carbamoyl-phosphate synthase large subunit: Prede_2329; carbamoyl-phosphate synthase small subunit: Prede_2328.
2) Carbamoyl phosphate => N-Carbamoyl-L-aspartate. Carbamoyl phosphate + L-Aspartate <=> Orthophosphate + N-Carbamoyl-L-aspartate (R01397, EC 2.1.3.2). Catalysed by aspartate carbamoyltransferase catalytic subunit: Prede_0757; aspartate carbamoyltransferase regulatory subunit: Prede_0758.
3) N-Carbamoyl-L-aspartate => (S)-Dihydroorotate. (S)-Dihydroorotate + H2O <=> N-Carbamoyl-L-aspartate (R01993, EC 3.5.2.3). Catalysed by dihydroorotase: Prede_0492.
4) (S)-Dihydroorotate => Orotate. (S)-Dihydroorotate + NAD+ <=> Orotate + H+ + NADH (R01869, EC 1.3.1.14). Catalysed by dihydroorotate dehydrogenase electron transfer subunit: Prede_0858; dihydroorotate dehydrogenase (NAD+) catalytic subunit: Prede_0859.
5) Orotate + 5-Phospho-alpha-D-ribose 1-diphosphate => Orotidine 5'-phosphate. Orotidine 5'-phosphate + Diphosphate <=> Orotate + 5-Phospho-alpha-D-ribose 1-diphosphate (R01870, EC 2.4.2.10). Catalysed by orotate phosphoribosyltransferase: Prede_1210.
6) Orotidine 5'-phosphate => UMP. Orotidine 5'-phosphate <=> UMP + CO2 (R00965, EC 4.1.1.23). Catalysed by orotidine-5'-phosphate decarboxylase: Prede_0631.

C1-unit interconversion, prokaryotes (module M00140, complete in this genome):
1) Tetrahydrofolate => 5,10-Methylenetetrahydrofolate. 5,10-Methylenetetrahydrofolate + Glycine + H2O <=> Tetrahydrofolate + L-Serine (R00945, EC 2.1.2.1). Catalysed by glycine hydroxymethyltransferase: Prede_0759.
2) 5,10-Methylenetetrahydrofolate <=> 5,10-Methenyltetrahydrofolate. 5,10-Methylenetetrahydrofolate + NADP+ <=> 5,10-Methenyltetrahydrofolate + NADPH (R01220, EC 1.5.1.5). Catalysed by methylenetetrahydrofolate dehydrogenase (NADP+) / methenyltetrahydrofolate cyclohydrolase: Prede_0820.
3) 5,10-Methenyltetrahydrofolate <=> 10-Formyltetrahydrofolate. 5,10-Methenyltetrahydrofolate + H2O <=> 10-Formyltetrahydrofolate + H+ (R01655, EC 3.5.4.9). Catalysed by methylenetetrahydrofolate dehydrogenase (NADP+) / methenyltetrahydrofolate cyclohydrolase: Prede_0820.
4) 10-Formyltetrahydrofolate => Tetrahydrofolate. Tetrahydrofolate + Formate + ATP <=> ADP + Orthophosphate + 10-Formyltetrahydrofolate (R00943, EC 6.3.4.3). Catalysed by formate--tetrahydrofolate ligase: Prede_0959.

Tetrahydrofolate biosynthesis, mediated by ribA and trpF, GTP => THF (module M00840, partly present):
1) GTP => 2,5-Diamino-6-(5-phospho-D-ribosylamino)pyrimidin-4(3H)-one. Reaction R00425 (Prede_0299), as in step 1 of module M00125.
2) 2,5-Diamino-6-(5-phospho-D-ribosylamino)pyrimidin-4(3H)-one => Dihydroneopterin phosphate. Reaction R11072. No gene is listed for this step.
3) Dihydroneopterin phosphate => 7,8-Dihydroneopterin. Reaction R04621. No gene is listed for this step.
4) 7,8-Dihydroneopterin => 6-(Hydroxymethyl)-7,8-dihydropterin. 7,8-Dihydroneopterin <=> Glycolaldehyde + 6-(Hydroxymethyl)-7,8-dihydropterin (R03504, EC 4.1.2.25). Catalysed by 7,8-dihydroneopterin aldolase/epimerase/oxygenase: Prede_2713.
5) 6-(Hydroxymethyl)-7,8-dihydropterin => 6-Hydroxymethyl-7,8-dihydropterin diphosphate. ATP + 6-(Hydroxymethyl)-7,8-dihydropterin <=> AMP + 6-Hydroxymethyl-7,8-dihydropterin diphosphate (R03503, EC 2.7.6.3). Catalysed by 2-amino-4-hydroxy-6-hydroxymethyldihydropteridine diphosphokinase: Prede_2219, Prede_2680.
6) From the product of step 4: 6-(Hydroxymethyl)-7,8-dihydropterin => Dihydropteroate. 6-(Hydroxymethyl)-7,8-dihydropterin + 4-Aminobenzoate <=> Dihydropteroate + H2O (R03066, EC 2.5.1.15). Catalysed by dihydropteroate synthase: Prede_0131.
7) From the product of step 5: 6-Hydroxymethyl-7,8-dihydropterin diphosphate => Dihydropteroate. 6-Hydroxymethyl-7,8-dihydropterin diphosphate + 4-Aminobenzoate <=> Diphosphate + Dihydropteroate (R03067, EC 2.5.1.15). Catalysed by dihydropteroate synthase: Prede_0131.
8) Dihydropteroate => Dihydrofolate. ATP + Dihydropteroate + L-Glutamate <=> ADP + Orthophosphate + Dihydrofolate (R02237, EC 6.3.2.12, 6.3.2.17). Catalysed by dihydrofolate synthase / folylpolyglutamate synthase: Prede_1727.
9) Dihydrofolate <=> Tetrahydrofolate. Tetrahydrofolate + NAD+ <=> Dihydrofolate + NADH + H+ (R00936, EC 1.5.1.3). Catalysed by dihydrofolate reductase: Prede_1560. Alternatively: Tetrahydrofolate + NADP+ <=> Dihydrofolate + NADPH + H+ (R00939, EC 1.5.1.3). Catalysed by dihydrofolate reductase: Prede_1560.

Pimeloyl-ACP biosynthesis, BioC-BioH pathway, malonyl-ACP => pimeloyl-ACP (module M00572, partly present):
1) Malonyl-[acyl-carrier protein] => Malonyl-[acp] methyl ester. Reaction R09543. No gene is listed for this step.
2) Malonyl-[acp] methyl ester => 3-Ketoglutaryl-[acp] methyl ester. Malonyl-[acp] methyl ester + Malonyl-[acyl-carrier protein] <=> 3-Ketoglutaryl-[acp] methyl ester + CO2 + Acyl-carrier protein (R10115, EC 2.3.1.179). Catalysed by 3-oxoacyl-[acyl-carrier-protein] synthase II: Prede_1405.
3) 3-Ketoglutaryl-[acp] methyl ester => 3-Hydroxyglutaryl-[acp] methyl ester. 3-Ketoglutaryl-[acp] methyl ester + NADPH + H+ <=> 3-Hydroxyglutaryl-[acp] methyl ester + NADP+ (R10116, EC 1.1.1.100). Catalysed by 3-oxoacyl-[acyl-carrier protein] reductase: Prede_2095.
4) 3-Hydroxyglutaryl-[acp] methyl ester => Enoylglutaryl-[acp] methyl ester. Reaction R10117. No gene is listed for this step.
5) Enoylglutaryl-[acp] methyl ester => Glutaryl-[acp] methyl ester. Enoylglutaryl-[acp] methyl ester + NADPH + H+ <=> Glutaryl-[acp] methyl ester + NADP+ (R10118, EC 1.3.1.10). Catalysed by enoyl-[acyl-carrier protein] reductase I: Prede_1165.
6) Glutaryl-[acp] methyl ester => 3-Ketopimeloyl-[acp] methyl ester. Glutaryl-[acp] methyl ester + Malonyl-[acyl-carrier protein] <=> 3-Ketopimeloyl-[acp] methyl ester + CO2 + Acyl-carrier protein (R10119, EC 2.3.1.179). Catalysed by 3-oxoacyl-[acyl-carrier-protein] synthase II: Prede_1405.
7) 3-Ketopimeloyl-[acp] methyl ester => 3-Hydroxypimeloyl-[acp] methyl ester. 3-Ketopimeloyl-[acp] methyl ester + NADPH + H+ <=> 3-Hydroxypimeloyl-[acp] methyl ester + NADP+ (R10120, EC 1.1.1.100). Catalysed by 3-oxoacyl-[acyl-carrier protein] reductase: Prede_2095.
8) 3-Hydroxypimeloyl-[acp] methyl ester => Enoylpimeloyl-[acp] methyl ester. Reaction R10121. No gene is listed for this step.
9) Enoylpimeloyl-[acp] methyl ester => Pimeloyl-[acyl-carrier protein] methyl ester. Enoylpimeloyl-[acp] methyl ester + NADPH + H+ <=> Pimeloyl-[acyl-carrier protein] methyl ester + NADP+ (R10122, EC 1.3.1.10). Catalysed by enoyl-[acyl-carrier protein] reductase I: Prede_1165.
10) Pimeloyl-[acyl-carrier protein] methyl ester => Pimeloyl-[acyl-carrier protein]. Reaction R09725. No gene is listed for this step.

Adenine ribonucleotide biosynthesis, IMP => ADP,ATP (module M00049, partly present):
1) IMP => N6-(1,2-Dicarboxyethyl)-AMP. GTP + IMP + L-Aspartate <=> GDP + Orthophosphate + N6-(1,2-Dicarboxyethyl)-AMP (R01135, EC 6.3.4.4). Catalysed by adenylosuccinate synthase: Prede_0561.
2) N6-(1,2-Dicarboxyethyl)-AMP => AMP. N6-(1,2-Dicarboxyethyl)-AMP <=> Fumarate + AMP (R01083, EC 4.3.2.2). Catalysed by adenylosuccinate lyase: Prede_1066.
3) AMP => ADP. ATP + AMP <=> 2 ADP (R00127, EC 2.7.4.3). Catalysed by adenylate kinase: Prede_0280.
4) ADP => ATP. Reaction R00331. No gene is listed for this step.

Pyrimidine ribonucleotide biosynthesis, UMP => UDP/UTP,CDP/CTP (module M00052, partly present):
1) UMP <=> UDP. ATP + UMP <=> ADP + UDP (R00158, EC 2.7.4.22). Catalysed by uridylate kinase: Prede_1629.
2) UDP <=> UTP. Reaction R00156. No gene is listed for this step.
3) UTP => CTP. ATP + UTP + Ammonia <=> ADP + Orthophosphate + CTP (R00571, EC 6.3.4.2). Catalysed by CTP synthase: Prede_0502. Alternatively: ATP + UTP + L-Glutamine + H2O <=> ADP + Orthophosphate + CTP + L-Glutamate (R00573, EC 6.3.4.2). Catalysed by CTP synthase: Prede_0502.
4) CTP <=> CDP. Reaction R00570. No gene is listed for this step.

Coenzyme A biosynthesis, pantothenate => CoA (module M00120, partly present):
1) Pantothenate => D-4'-Phosphopantothenate. ATP + Pantothenate <=> ADP + D-4'-Phosphopantothenate (R03018, EC 2.7.1.33). Catalysed by type II pantothenate kinase: Prede_2306.
2) D-4'-Phosphopantothenate => (R)-4'-Phosphopantothenoyl-L-cysteine. Reaction R04230 or R04231. No gene is listed for this step.
3) (R)-4'-Phosphopantothenoyl-L-cysteine => Pantetheine 4'-phosphate. Reaction R03269. No gene is listed for this step.
4) Pantetheine 4'-phosphate => Dephospho-CoA. ATP + Pantetheine 4'-phosphate <=> Diphosphate + Dephospho-CoA (R03035, EC 2.7.7.3). Catalysed by pantetheine-phosphate adenylyltransferase: Prede_1474.
5) Dephospho-CoA => CoA. ATP + Dephospho-CoA <=> ADP + CoA (R00130, EC 2.7.1.24). Catalysed by dephospho-CoA kinase: Prede_1602.

Thiamine biosynthesis, archaea, AIR (+ NAD+) => TMP/TPP (module M00896, partly present):
1) Glycine + NAD+ => ADP-5-ethyl-4-methylthiazole-2-carboxylate. Reaction R12026. No gene is listed for this step.
2) ADP-5-ethyl-4-methylthiazole-2-carboxylate => 2-(2-Carboxy-4-methylthiazol-5-yl)ethyl phosphate. Reaction R10711. No gene is listed for this step.
3) New starting compound: Aminoimidazole ribotide => 4-Amino-2-methyl-5-(phosphooxymethyl)pyrimidine. Reaction R03472. No gene is listed for this step.
4) 4-Amino-2-methyl-5-(phosphooxymethyl)pyrimidine => 4-Amino-5-hydroxymethyl-2-methylpyrimidine diphosphate. ATP + 4-Amino-2-methyl-5-(phosphooxymethyl)pyrimidine <=> ADP + 4-Amino-5-hydroxymethyl-2-methylpyrimidine diphosphate (R04509, EC 2.7.4.7). Catalysed by hydroxymethylpyrimidine/phosphomethylpyrimidine kinase: Prede_1751.
5) 4-Amino-5-hydroxymethyl-2-methylpyrimidine diphosphate + 2-(2-Carboxy-4-methylthiazol-5-yl)ethyl phosphate => Thiamin monophosphate. 4-Amino-5-hydroxymethyl-2-methylpyrimidine diphosphate + 2-(2-Carboxy-4-methylthiazol-5-yl)ethyl phosphate <=> Thiamin monophosphate + Diphosphate + CO2 (R10712, EC 2.5.1.3). Catalysed by thiamine-phosphate pyrophosphorylase: Prede_0415.
6) Thiamin monophosphate => Thiamin diphosphate. ATP + Thiamin monophosphate <=> ADP + Thiamin diphosphate (R00617, EC 2.7.4.16). Catalysed by thiamine-monophosphate kinase: Prede_1992.

Further reactions:
- Isochorismate => 2-Succinyl-5-enolpyruvyl-6-hydroxy-3-cyclohexene-1-carboxylate. Isochorismate + 2-Oxoglutarate <=> 2-Succinyl-5-enolpyruvyl-6-hydroxy-3-cyclohexene-1-carboxylate + CO2 (R08165, EC 2.2.1.9). Catalysed by 2-succinyl-5-enolpyruvyl-6-hydroxy-3-cyclohexene-1-carboxylate synthase: Prede_1588, Prede_2111.
- 2-Succinylbenzoate => 2-Succinylbenzoyl-CoA. ATP + 2-Succinylbenzoate + CoA <=> AMP + Diphosphate + 2-Succinylbenzoyl-CoA (R04030, EC 6.2.1.26). Catalysed by o-succinylbenzoate---CoA ligase: Prede_1592.
- 2-Succinylbenzoyl-CoA => 1,4-Dihydroxy-2-naphthoyl-CoA. 2-Succinylbenzoyl-CoA <=> 1,4-Dihydroxy-2-naphthoyl-CoA + H2O (R07263, EC 4.1.3.36). Catalysed by naphthoate synthase: Prede_1589.
- L-Glutamate => L-Glutamyl-tRNA(Glu). tRNA(Glu) + L-Glutamate + ATP <=> L-Glutamyl-tRNA(Glu) + Diphosphate + AMP (R05578, EC 6.1.1.17). Catalysed by glutamyl-tRNA synthetase: Prede_0189.
- Hydroxymethylbilane => Uroporphyrinogen III. Hydroxymethylbilane <=> Uroporphyrinogen III + H2O (R03165, EC 4.2.1.75). Catalysed by uroporphyrinogen-III synthase: Prede_1327.
- Protoporphyrinogen IX => Protoporphyrin. Protoporphyrinogen IX + 3 Oxygen <=> Protoporphyrin + 3 Hydrogen peroxide (R03222, EC 1.3.3.4). Catalysed by protoporphyrinogen/coproporphyrinogen III oxidase: Prede_0888.
- 1,4-Dihydroxy-2-naphthoate + all-trans-Polyprenyl diphosphate => Demethylmenaquinol. all-trans-Polyprenyl diphosphate + 1,4-Dihydroxy-2-naphthoate <=> Demethylmenaquinol + Diphosphate + CO2 (R10757, EC 2.5.1.74). Catalysed by 1,4-dihydroxy-2-naphthoate polyprenyltransferase: Prede_0772.
- Cob(II)yrinate a,c diamide => Adenosyl cobyrinate a,c diamide. 2 ATP + 2 Cob(II)yrinate a,c diamide + [Reduced NADPH---hemoprotein reductase] <=> 2 Triphosphate + 2 Adenosyl cobyrinate a,c diamide + [Oxidized NADPH---hemoprotein reductase] (R12184, EC 2.5.1.17). Catalysed by cob(I)alamin adenosyltransferase: Prede_0782.
- Coproporphyrinogen III => Coproporphyrin III. Coproporphyrinogen III + 3 Oxygen <=> Coproporphyrin III + 3 Hydrogen peroxide (R04178, EC 1.3.3.15). Catalysed by protoporphyrinogen/coproporphyrinogen III oxidase: Prede_0888.
- Nicotinate D-ribonucleotide => Deamino-NAD+. ATP + Nicotinate D-ribonucleotide <=> Diphosphate + Deamino-NAD+ (R03005, EC 2.7.7.18). Catalysed by nicotinate-nucleotide adenylyltransferase: Prede_1177.
- Deamino-NAD+ => NAD+. ATP + Deamino-NAD+ + L-Glutamine + H2O <=> AMP + Diphosphate + NAD+ + L-Glutamate (R00257, EC 6.3.5.1). Catalysed by NAD+ synthase (glutamine-hydrolysing): Prede_2320.
- D-Fructose 6-phosphate => D-Mannose 6-phosphate. D-Mannose 6-phosphate <=> D-Fructose 6-phosphate (R00772, EC 5.3.1.8). Catalysed by mannose-6-phosphate isomerase: Prede_1660.
- UDP-glucose => UDP-glucuronate. UDP-glucose + H2O + 2 NAD+ <=> UDP-glucuronate + 2 NADH + 2 H+ (R00286, EC 1.1.1.22). Catalysed by UDPglucose 6-dehydrogenase: Prede_1978.
- 2-Oxo-3-hydroxy-4-phosphobutanoate <=> O-Phospho-4-hydroxy-L-threonine. O-Phospho-4-hydroxy-L-threonine + 2-Oxoglutarate <=> 2-Oxo-3-hydroxy-4-phosphobutanoate + L-Glutamate (R05085, EC 2.6.1.52). Catalysed by phosphoserine aminotransferase: Prede_0570.
- O-Phospho-4-hydroxy-L-threonine => 2-Amino-3-oxo-4-phosphonooxybutyrate. O-Phospho-4-hydroxy-L-threonine + NAD+ <=> 2-Amino-3-oxo-4-phosphonooxybutyrate + NADH + H+ (R05681, EC 1.1.1.262). Catalysed by 4-hydroxythreonine-4-phosphate dehydrogenase: Prede_0874.
- 2-Amino-3-oxo-4-phosphonooxybutyrate => 3-Amino-2-oxopropyl phosphate. 2-Amino-3-oxo-4-phosphonooxybutyrate <=> 3-Amino-2-oxopropyl phosphate + CO2 (R07406, EC 1.1.1.262). Catalysed by 4-hydroxythreonine-4-phosphate dehydrogenase: Prede_0874.
- Pimeloyl-[acyl-carrier protein] => 8-Amino-7-oxononanoate. Pimeloyl-[acyl-carrier protein] + L-Alanine <=> 8-Amino-7-oxononanoate + Acyl-carrier protein + CO2 (R10124, EC 2.3.1.47). Catalysed by 8-amino-7-oxononanoate synthase: Prede_0793.
- Pimeloyl-CoA => 8-Amino-7-oxononanoate. Pimeloyl-CoA + L-Alanine <=> 8-Amino-7-oxononanoate + CoA + CO2 (R03210, EC 2.3.1.47). Catalysed by 8-amino-7-oxononanoate synthase: Prede_0793.
- L-Valine <=> 3-Methyl-2-oxobutanoic acid. L-Valine + 2-Oxoglutarate <=> 3-Methyl-2-oxobutanoic acid + L-Glutamate (R01214, EC 2.6.1.42). Catalysed by branched-chain amino acid aminotransferase: Prede_0441.
- D-Ribose 5-phosphate + D-Glyceraldehyde 3-phosphate + L-Glutamine => Pyridoxal phosphate. D-Ribose 5-phosphate + D-Glyceraldehyde 3-phosphate + L-Glutamine <=> Pyridoxal phosphate + L-Glutamate + 3 H2O + Orthophosphate (R10089, EC 4.3.3.6). Catalysed by pyridoxal 5'-phosphate synthase pdxS subunit: Prede_1750; pyridoxal 5'-phosphate synthase pdxT subunit: Prede_1749.
- GTP => 7,8-Dihydroneopterin 3'-triphosphate. GTP + H2O <=> 7,8-Dihydroneopterin 3'-triphosphate + Formate (R00424, EC 3.5.4.16). Catalysed by GTP cyclohydrolase IA: Prede_2660.
- 4-Methyl-5-(2-phosphooxyethyl)thiazole + 4-Amino-5-hydroxymethyl-2-methylpyrimidine diphosphate => Thiamin monophosphate. 4-Amino-5-hydroxymethyl-2-methylpyrimidine diphosphate + 4-Methyl-5-(2-phosphooxyethyl)thiazole <=> Diphosphate + Thiamin monophosphate (R03223, EC 2.5.1.3). Catalysed by thiamine-phosphate pyrophosphorylase: Prede_0415.
- NAD+ => NADP+. ATP + NAD+ <=> ADP + NADP+ (R00104, EC 2.7.1.23). Catalysed by NAD+ kinase: Prede_1132.
- Dihydrofolate <=> Folate. Dihydrofolate + NAD+ <=> Folate + NADH + H+ (R02235, EC 1.5.1.3). Catalysed by dihydrofolate reductase: Prede_1560.
- Folate => Tetrahydrofolate. Tetrahydrofolate + 2 NAD+ <=> Folate + 2 NADH + 2 H+ (R00937, EC 1.5.1.3). Catalysed by dihydrofolate reductase: Prede_1560.
- Tetrahydrofolate <=> THF-L-glutamate. ATP + Tetrahydrofolate + L-Glutamate <=> ADP + Orthophosphate + THF-L-glutamate (R00942, EC 6.3.2.17). Catalysed by dihydrofolate synthase / folylpolyglutamate synthase: Prede_1727.
- Folate => Tetrahydrofolate. Tetrahydrofolate + 2 NADP+ <=> Folate + 2 NADPH + 2 H+ (R00940, EC 1.5.1.3). Catalysed by dihydrofolate reductase: Prede_1560.
- Dihydrofolate <=> Folate. Dihydrofolate + NADP+ <=> Folate + NADPH + H+ (R02236, EC 1.5.1.3). Catalysed by dihydrofolate reductase: Prede_1560.
- 4-Amino-5-hydroxymethyl-2-methylpyrimidine => 4-Amino-2-methyl-5-(phosphooxymethyl)pyrimidine. ATP + 4-Amino-5-hydroxymethyl-2-methylpyrimidine <=> ADP + 4-Amino-2-methyl-5-(phosphooxymethyl)pyrimidine (R03471, EC 2.7.1.49). Catalysed by hydroxymethylpyrimidine/phosphomethylpyrimidine kinase: Prede_1751.
- Enzyme N6-(dihydrolipoyl)lysine <=> Enzyme N6-(lipoyl)lysine. Enzyme N6-(dihydrolipoyl)lysine + NAD+ <=> Enzyme N6-(lipoyl)lysine + NADH + H+ (R07618, EC 1.8.1.4). Catalysed by dihydrolipoyl dehydrogenase: Prede_1945.
- Pyridoxal <=> Pyridoxal phosphate. ATP + Pyridoxal <=> ADP + Pyridoxal phosphate (R00174, EC 2.7.1.35). Catalysed by pyridoxine kinase: Prede_1219.
- L-Methionine => S-Adenosyl-L-methionine. Orthophosphate + Diphosphate + S-Adenosyl-L-methionine <=> ATP + L-Methionine + H2O (R00177, EC 2.5.1.6). Catalysed by S-adenosylmethionine synthetase: Prede_1329.
- Nicotinamide => Nicotinate. Nicotinamide + H2O <=> Nicotinate + Ammonia (R01268, EC 3.5.1.19). Catalysed by nicotinamidase/pyrazinamidase: Prede_1636.
- Nicotinate => Nicotinate D-ribonucleotide. Nicotinate D-ribonucleotide + Diphosphate + ADP + Orthophosphate <=> Nicotinate + 5-Phospho-alpha-D-ribose 1-diphosphate + ATP + H2O + H+ (R01724, EC 6.3.4.21). Catalysed by nicotinate phosphoribosyltransferase: Prede_0036.
- Cob(I)alamin => Cobamide coenzyme. ATP + Cob(I)alamin <=> Triphosphate + Cobamide coenzyme (R01492, EC 2.5.1.17). Catalysed by cob(I)alamin adenosyltransferase: Prede_0782.
- Pyridoxine <=> Pyridoxine phosphate. ATP + Pyridoxine <=> ADP + Pyridoxine phosphate (R01909, EC 2.7.1.35). Catalysed by pyridoxine kinase: Prede_1219.
- Octanoic acid => [Lipoyl-carrier protein E2]-N6-octanoyl-L-lysine. ATP + Octanoic acid + Lipoyl-carrier protein E2 <=> [Lipoyl-carrier protein E2]-N6-octanoyl-L-lysine + AMP + Diphosphate (R12429, EC 6.3.1.20). Catalysed by lipoate---protein ligase: Prede_1940.
- 7,8-Dihydrobiopterin => Tetrahydrobiopterin. Tetrahydrobiopterin + NADP+ <=> 7,8-Dihydrobiopterin + NADPH + H+ (R11765, EC 1.5.1.3). Catalysed by dihydrofolate reductase: Prede_1560.
- THF-polyglutamate <=> THF-polyglutamate. ATP + THF-polyglutamate(n) + L-Glutamate <=> ADP + Orthophosphate + THF-polyglutamate(n+1) (R04241, EC 6.3.2.17). Catalysed by dihydrofolate synthase / folylpolyglutamate synthase: Prede_1727.

Modules complete in this genome:
- Riboflavin biosynthesis, plants and bacteria, GTP => riboflavin/FMN/FAD (M00125)
- De novo pyrimidine biosynthesis, glutamine (+ PRPP) => UMP (M00051)
- C1-unit interconversion, prokaryotes (M00140)
- Pyridoxal phosphate biosynthesis, R5P + glyceraldehyde-3P + glutamine => pyridoxal-P (M00916)
